# Polycyclic aromatic hydrocarbon degradation - Bradyrhizobium sp. I71
KEGG pathway brai00624
Organism: Bradyrhizobium sp. I71 (Prokaryotes > Bacteria > Alphaproteobacteria > Bradyrhizobium)
The steps and any description are KEGG's general ones. This genome's genes are matched to them by orthology.
Only part of this genome's gene assignments is listed here.
Class: Metabolism > Xenobiotics biodegradation and metabolism

Reactions:
* 3,4-Dihydroxybenzoate => 3-Carboxy-cis,cis-muconate. 3,4-Dihydroxybenzoate + Oxygen <=> 3-Carboxy-cis,cis-muconate (R01631, EC 1.13.11.3). Catalysed by protocatechuate 3,4-dioxygenase, alpha subunit: pcaG (FJV43_15405), pcaG (FJV43_24475); protocatechuate 3,4-dioxygenase, beta subunit: pcaH (FJV43_15410), pcaH (FJV43_24470).
